Alanine and Aspartate Metabolism in an organism or community that the file does not name
Subsystem of E. coli iJR904 (bioasp/meneco-pp), a genome-scale metabolic model of an organism or community that the file does not name. It holds 6 reactions.
The model file names no subsystems; reactions are grouped by the subsystem or pathway that their identifiers have in BiGG, VMH, KEGG or MetaCyc, so a group may be only a fragment of its pathway.

1. L-alanine transaminase (ALATA_L), EC 2.6.1.2
   2-Oxoglutarate + ala-L <=> Pyruvate + glu-L  (cytosol)

2. Aspartate transaminase (ASPTA), EC 2.6.1.1
   2-Oxoglutarate + asp-L <=> glu-L + Oxaloacetate  (cytosol)

3. L-asparaginase (ASNN), EC 3.5.1.1, 3.5.1.38, 3.5.5.4
   asn-L + H2O => asp-L + Ammonium  (cytosol)

4. Asparagine synthase (glutamine-hydrolysing) (ASNS1), EC 6.3.5.4
   asp-L + ATP C10H12N5O13P3 + gln-L + H2O => H+ + glu-L + Diphosphate + asn-L + AMP C10H12N5O7P  (cytosol)

5. Asparagine synthetase (ASNS2), EC 6.3.1.1, 6.3.5.4
   asp-L + ATP C10H12N5O13P3 + Ammonium => H+ + Diphosphate + asn-L + AMP C10H12N5O7P  (cytosol)

6. L-aspartase (ASPT), EC 4.3.1.1
   asp-L => Ammonium + Fumarate  (cytosol)